iMF217_v2 (mfondi/CDKL5_recombinant_production): Glycolysis / Gluconeogenesis
Organism: an organism or community that the file does not name
19 reactions and 24 genes.
The model file names no subsystems; reactions are grouped by the subsystem or pathway that their identifiers have in BiGG, VMH, KEGG or MetaCyc, so a group may be only a fragment of its pathway.

reaction | equation | compartment | EC | gene rule | PMID
rxn00781: D-Glyceraldehyde-3-phosphate:NAD+ oxidoreductase(phosphorylating) | NAD + Phosphate + Glyceraldehyde3-phosphate <-> NADH + 1,3-Bisphospho-D-glycerate | cytosol | 1.2.1.12, 1.2.1.59 | PSHA_RS15740 or PSHA_RS06725 | -
rxn00782: D-Glyceraldehyde-3-phosphate:NADP+ oxidoreductase(phosphorylating) | NADP + Phosphate + Glyceraldehyde3-phosphate <-> NADPH + 1,3-Bisphospho-D-glycerate | cytosol | 1.2.1.13, 1.2.1.59 | PSHA_RS09360 | -
rxn01100: ATP:3-phospho-D-glycerate 1-phosphotransferase | ATP + H+ + 3-Phosphoglycerate <-> ADP + 1,3-Bisphospho-D-glycerate | cytosol | 2.7.2.3 | PSHA_RS02920 | -
rxn00459: 2-Phospho-D-glycerate hydro-lyase | 2-Phospho-D-glycerate <-> H2O + Phosphoenolpyruvate | cytosol | 4.2.1.11 | PSHA_RS03625 | -
rxn00148: ATP:pyruvate O2-phosphotransferase | ATP + Pyruvate <-> ADP + Phosphoenolpyruvate | cytosol | 2.7.1.40 | PSHA_RS06915 | -
rxn00704: alpha-D-Glucose 1-phosphate 1,6-phosphomutase | Glucose-1-phosphate <-> D-glucose-6-phosphate | cytosol | 5.4.2.2, 5.4.2.5 | PSHA_RS08015 | -
rxn01977: alpha-D-Glucose 6-phosphate ketol-isomerase | D-glucose-6-phosphate <-> beta-D-Glucose 6-phosphate | cytosol | 5.1.3.15, 5.3.1.9 | PSHA_RS05650 | -
rxn02380: beta-D-Glucose 6-phosphate ketol-isomerase | beta-D-Glucose 6-phosphate <-> D-fructose-6-phosphate | cytosol | 5.3.1.9 | PSHA_RS05650 | -
rxn00543: Ethanol:NAD+ oxidoreductase | NAD + Ethanol <-> NADH + H+ + Acetaldehyde | cytosol | 1.1.1.1, 1.1.1.71 | PSHA_RS10895 or PSHA_RS07330 or PSHA_RS17295 | -
rxn00506: Acetaldehyde:NAD+ oxidoreductase | H2O + NAD + Acetaldehyde -> NADH + Acetate + 2 H+ | cytosol | 1.2.1.3, 1.2.1.5 | PSHA_RS15910 | -
rxn00175: Acetate:CoA ligase (AMP-forming) | ATP + CoA + Acetate + H+ -> PPi + AMP + Acetyl-CoA | cytosol | 6.2.1.1 | PSHA_RS03410 | -
rxn01871: acetyl-CoA:enzyme N6-(dihydrolipoyl)lysine S-acetyltransferase | Acetyl-CoA + Dihydrolipoamide <-> CoA + S-Acetyldihydrolipoamide | cytosol | 2.3.1.12 | PSHA_RS01935 | -
rxn02342: 2-(alpha-Hydroxyethyl)thiamine diphosphate:lipoamide | Lipoamide + 2-Hydroxyethyl-ThPP <-> TPP + S-Acetyldihydrolipoamide | cytosol | 1.2.4.1 | PSHA_RS01930 | -
rxn00011: pyruvate:thiamin diphosphate acetaldehydetransferase | Pyruvate + TPP + H+ -> CO2 + 2-Hydroxyethyl-ThPP | cytosol | 1.2.4.1, 2.2.1.6, 4.1.1.1 | (PSHA_RS13615 and PSHA_RS13620 and PSHA_RS01930) or (PSHA_RS17075 and PSHA_RS17070) | -
rxn01106: 2-Phospho-D-glycerate 2,3-phosphomutase | 2-Phospho-D-glycerate <-> 3-Phosphoglycerate | cytosol | 5.4.2.1, 5.4.2.11, 5.4.2.12 | PSHA_RS01815 | -
rxn01171: alpha-D-Glucose 1-epimerase | D-Glucose <-> beta-D-Glucose | cytosol | 5.1.3.3 | PSHA_RS08675 | -
rxn01169: ATP:D-glucose 6-phosphotransferase | ATP + beta-D-Glucose -> ADP + beta-D-Glucose 6-phosphate | cytosol | 2.7.1.1, 2.7.1.2 | PSHA_RS06705 | -
rxn00247: ATP:oxaloacetate carboxy-lyase (transphosphorylating) | ATP + Oxaloacetate + H+ -> ADP + CO2 + Phosphoenolpyruvate | cytosol | 4.1.1.49 | PSHA_RS01125 | -
rxn00747: D-Glyceraldehyde-3-phosphate ketol-isomerase | Glyceraldehyde3-phosphate <-> Glycerone-phosphate | cytosol | 5.3.1.1 | PSHA_RS04260 | -

Genes: PSHA_RS13615, PSHA_RS13620, PSHA_RS01930, PSHA_RS17075, PSHA_RS17070, PSHA_RS15740, PSHA_RS06725, PSHA_RS03625, PSHA_RS03410, PSHA_RS06705, PSHA_RS08015, PSHA_RS10895, PSHA_RS07330, PSHA_RS17295, PSHA_RS01935, PSHA_RS01815, PSHA_RS08675, PSHA_RS15910, PSHA_RS05650, PSHA_RS06915, PSHA_RS09360, PSHA_RS01125, PSHA_RS02920, PSHA_RS04260